Lactobacillus sp. UMNPBX10 (Tjmoutinho/Lactobacillus): Glycerolipid metabolism
Organism: Lactobacillus sp. UMNPBX10
4 reactions and 6 genes.
The model file names no subsystems; reactions are grouped by the subsystem or pathway that their identifiers have in BiGG, VMH, KEGG or MetaCyc, so a group may be only a fragment of its pathway.

1. glycerol:NAD+ 2-oxidoreductase, EC 1.1.1.6
   NAD + Glycerol <-> NADH + H+ + Glycerone  (cytosol)
   Genes: 2042037_._3_._peg_._1974 or 2042037_._3_._peg_._1974

2. ATP:glycerol 3-phosphotransferase, EC 2.7.1.30
   ATP + Glycerol <-> ADP + H+ + Glycerol-3-phosphate  (cytosol)
   Genes: 2042037_._3_._peg_._1983

3. Glycerol:NAD+ oxidoreductase, EC 1.1.1.-, 1.1.1.1, 1.1.1.21
   NAD + Glycerol <-> NADH + H+ + D-Glyceraldehyde  (cytosol)
   Genes: 2042037_._3_._peg_._1126 or 2042037_._3_._peg_._1425 or 2042037_._3_._peg_._1967

4. propane-1,3-diol:NAD+ 1-oxidoreductase, EC 1.1.1.202
   NAD + 1,3-Propanediol <-> NADH + H+ + 3-Hydroxypropanal  (cytosol)
   Genes: 2042037_._3_._peg_._590 or 2042037_._3_._peg_._590